Pathway: Fatty acid biosynthesis - Burkholderia pseudomallei 1106a
KEGG pathway bpl00061
Organism: Burkholderia pseudomallei 1106a (Prokaryotes > Bacteria > Betaproteobacteria > Burkholderia)
Derived from the reference map by orthology, which does not show that the pathway is active here.
Only part of this genome's gene assignments is listed here.
Class: Metabolism > Lipid metabolism

## Fatty acid biosynthesis, elongation (module M00083, complete in this genome)
1. Acetyl-[acyl-carrier protein] + Malonyl-[acyl-carrier protein] => Acetoacetyl-[acp]. Acetyl-[acyl-carrier protein] + Malonyl-[acyl-carrier protein] <=> Acetoacetyl-[acp] + CO2 + Acyl-carrier protein (R04355, EC 2.3.1.179). Catalysed by 3-oxoacyl-[acyl-carrier-protein] synthase II: fabF (BURPS1106A_2849).
2. Acetoacetyl-[acp] <=> (3R)-3-Hydroxybutanoyl-[acyl-carrier protein]. (3R)-3-Hydroxybutanoyl-[acyl-carrier protein] + NADP+ <=> Acetoacetyl-[acp] + NADPH + H+ (R04533, EC 1.1.1.100). Catalysed by 3-oxoacyl-[acyl-carrier protein] reductase: BURPS1106A_1243, BURPS1106A_A1197.
3. (3R)-3-Hydroxybutanoyl-[acyl-carrier protein] <=> But-2-enoyl-[acyl-carrier protein]. (3R)-3-Hydroxybutanoyl-[acyl-carrier protein] <=> But-2-enoyl-[acyl-carrier protein] + H2O (R04428, EC 4.2.1.59). Catalysed by 3-hydroxyacyl-[acyl-carrier-protein] dehydratase: fabZ (BURPS1106A_2481).
4. But-2-enoyl-[acyl-carrier protein] <=> Butyryl-[acp]. Reaction R04429 or R04430.
5. Butyryl-[acp] + Malonyl-[acyl-carrier protein] => 3-Oxohexanoyl-[acp]. Butyryl-[acp] + Malonyl-[acyl-carrier protein] <=> 3-Oxohexanoyl-[acp] + CO2 + Acyl-carrier protein (R04952, EC 2.3.1.179). Catalysed by 3-oxoacyl-[acyl-carrier-protein] synthase II: fabF.
6. 3-Oxohexanoyl-[acp] <=> (3R)-3-Hydroxyhexanoyl-[acyl-carrier protein]. (3R)-3-Hydroxyhexanoyl-[acyl-carrier protein] + NADP+ <=> 3-Oxohexanoyl-[acp] + NADPH + H+ (R04953, EC 1.1.1.100). Catalysed by 3-oxoacyl-[acyl-carrier protein] reductase: BURPS1106A_1243, BURPS1106A_A1197.
7. (3R)-3-Hydroxyhexanoyl-[acyl-carrier protein] <=> trans-Hex-2-enoyl-[acp]. (3R)-3-Hydroxyhexanoyl-[acyl-carrier protein] <=> trans-Hex-2-enoyl-[acp] + H2O (R04954, EC 4.2.1.59). Catalysed by 3-hydroxyacyl-[acyl-carrier-protein] dehydratase: fabZ.
8. trans-Hex-2-enoyl-[acp] <=> Hexanoyl-[acp]. Reaction R04955 or R04956.
9. Hexanoyl-[acp] + Malonyl-[acyl-carrier protein] => 3-Oxooctanoyl-[acp]. Hexanoyl-[acp] + Malonyl-[acyl-carrier protein] <=> 3-Oxooctanoyl-[acp] + CO2 + Acyl-carrier protein (R04957, EC 2.3.1.179). Catalysed by 3-oxoacyl-[acyl-carrier-protein] synthase II: fabF.
10. 3-Oxooctanoyl-[acp] <=> (3R)-3-Hydroxyoctanoyl-[acyl-carrier protein]. (3R)-3-Hydroxyoctanoyl-[acyl-carrier protein] + NADP+ <=> 3-Oxooctanoyl-[acp] + NADPH + H+ (R04536, EC 1.1.1.100). Catalysed by 3-oxoacyl-[acyl-carrier protein] reductase: BURPS1106A_1243, BURPS1106A_A1197.
11. (3R)-3-Hydroxyoctanoyl-[acyl-carrier protein] <=> trans-Oct-2-enoyl-[acp]. (3R)-3-Hydroxyoctanoyl-[acyl-carrier protein] <=> trans-Oct-2-enoyl-[acp] + H2O (R04537, EC 4.2.1.59). Catalysed by 3-hydroxyacyl-[acyl-carrier-protein] dehydratase: fabZ.
12. trans-Oct-2-enoyl-[acp] <=> Octanoyl-[acp]. Reaction R04958 or R04959.
13. Octanoyl-[acp] + Malonyl-[acyl-carrier protein] => 3-Oxodecanoyl-[acp]. Octanoyl-[acp] + Malonyl-[acyl-carrier protein] <=> 3-Oxodecanoyl-[acp] + CO2 + Acyl-carrier protein (R04960, EC 2.3.1.179). Catalysed by 3-oxoacyl-[acyl-carrier-protein] synthase II: fabF.
14. 3-Oxodecanoyl-[acp] <=> (3R)-3-Hydroxydecanoyl-[acyl-carrier protein]. (3R)-3-Hydroxydecanoyl-[acyl-carrier protein] + NADP+ <=> 3-Oxodecanoyl-[acp] + NADPH (R04534, EC 1.1.1.100). Catalysed by 3-oxoacyl-[acyl-carrier protein] reductase: BURPS1106A_1243, BURPS1106A_A1197.
15. (3R)-3-Hydroxydecanoyl-[acyl-carrier protein] <=> trans-Dec-2-enoyl-[acp]. (3R)-3-Hydroxydecanoyl-[acyl-carrier protein] <=> trans-Dec-2-enoyl-[acp] + H2O (R04535, EC 4.2.1.59). Catalysed by 3-hydroxyacyl-[acyl-carrier-protein] dehydratase: fabZ.
16. trans-Dec-2-enoyl-[acp] <=> Decanoyl-[acp]. Reaction R04961 or R04962.
17. Decanoyl-[acp] + Malonyl-[acyl-carrier protein] => 3-Oxododecanoyl-[acp]. Decanoyl-[acp] + Malonyl-[acyl-carrier protein] <=> 3-Oxododecanoyl-[acp] + CO2 + Acyl-carrier protein (R04963, EC 2.3.1.179). Catalysed by 3-oxoacyl-[acyl-carrier-protein] synthase II: fabF.
18. 3-Oxododecanoyl-[acp] <=> (3R)-3-Hydroxydodecanoyl-[acyl-carrier protein]. (3R)-3-Hydroxydodecanoyl-[acyl-carrier protein] + NADP+ <=> 3-Oxododecanoyl-[acp] + NADPH + H+ (R04964, EC 1.1.1.100). Catalysed by 3-oxoacyl-[acyl-carrier protein] reductase: BURPS1106A_1243, BURPS1106A_A1197.
19. (3R)-3-Hydroxydodecanoyl-[acyl-carrier protein] <=> trans-Dodec-2-enoyl-[acp]. (3R)-3-Hydroxydodecanoyl-[acyl-carrier protein] <=> trans-Dodec-2-enoyl-[acp] + H2O (R04965, EC 4.2.1.59). Catalysed by 3-hydroxyacyl-[acyl-carrier-protein] dehydratase: fabZ.
20. trans-Dodec-2-enoyl-[acp] <=> Dodecanoyl-[acyl-carrier protein]. Reaction R04724 or R04725.
21. Dodecanoyl-[acyl-carrier protein] + Malonyl-[acyl-carrier protein] => 3-Oxotetradecanoyl-[acp]. Dodecanoyl-[acyl-carrier protein] + Malonyl-[acyl-carrier protein] <=> 3-Oxotetradecanoyl-[acp] + CO2 + Acyl-carrier protein (R04726, EC 2.3.1.179). Catalysed by 3-oxoacyl-[acyl-carrier-protein] synthase II: fabF.
22. 3-Oxotetradecanoyl-[acp] <=> (3R)-3-Hydroxytetradecanoyl-[acyl-carrier protein]. (3R)-3-Hydroxytetradecanoyl-[acyl-carrier protein] + NADP+ <=> 3-Oxotetradecanoyl-[acp] + NADPH + H+ (R04566, EC 1.1.1.100). Catalysed by 3-oxoacyl-[acyl-carrier protein] reductase: BURPS1106A_1243, BURPS1106A_A1197.
23. (3R)-3-Hydroxytetradecanoyl-[acyl-carrier protein] <=> trans-Tetradec-2-enoyl-[acp]. (3R)-3-Hydroxytetradecanoyl-[acyl-carrier protein] <=> trans-Tetradec-2-enoyl-[acp] + H2O (R04568, EC 4.2.1.59). Catalysed by 3-hydroxyacyl-[acyl-carrier-protein] dehydratase: fabZ.
24. trans-Tetradec-2-enoyl-[acp] <=> Tetradecanoyl-[acp]. Reaction R04966 or R04967.
25. Tetradecanoyl-[acp] + Malonyl-[acyl-carrier protein] => 3-Oxohexadecanoyl-[acp]. Tetradecanoyl-[acp] + Malonyl-[acyl-carrier protein] <=> 3-Oxohexadecanoyl-[acp] + CO2 + Acyl-carrier protein (R04968, EC 2.3.1.179). Catalysed by 3-oxoacyl-[acyl-carrier-protein] synthase II: fabF.
26. 3-Oxohexadecanoyl-[acp] <=> (3R)-3-Hydroxypalmitoyl-[acyl-carrier protein]. (3R)-3-Hydroxypalmitoyl-[acyl-carrier protein] + NADP+ <=> 3-Oxohexadecanoyl-[acp] + NADPH + H+ (R04543, EC 1.1.1.100). Catalysed by 3-oxoacyl-[acyl-carrier protein] reductase: BURPS1106A_1243, BURPS1106A_A1197.
27. (3R)-3-Hydroxypalmitoyl-[acyl-carrier protein] <=> trans-Hexadec-2-enoyl-[acp]. (3R)-3-Hydroxypalmitoyl-[acyl-carrier protein] <=> trans-Hexadec-2-enoyl-[acp] + H2O (R04544, EC 4.2.1.59). Catalysed by 3-hydroxyacyl-[acyl-carrier-protein] dehydratase: fabZ.
28. trans-Hexadec-2-enoyl-[acp] <=> Hexadecanoyl-[acp]. Reaction R04969 or R04970.

## Further reactions
* Acetyl-CoA <=> Malonyl-CoA. ATP + Acetyl-CoA + HCO3- <=> ADP + Orthophosphate + Malonyl-CoA (R00742, EC 6.4.1.2). Catalysed by acetyl-CoA carboxylase carboxyl transferase subunit alpha: accA (BURPS1106A_2594); acetyl-CoA carboxylase carboxyl transferase subunit beta: accD (BURPS1106A_A2304).
* Hexadecanoic acid => Palmitoyl-CoA. ATP + Hexadecanoic acid + CoA <=> AMP + Palmitoyl-CoA + Diphosphate (R01280, EC 6.2.1.3). Catalysed by long-chain-fatty-acid---CoA ligase: BURPS1106A_0916, fadD (BURPS1106A_1803), BURPS1106A_3563, BURPS1106A_A2780.
* Acyl-[acyl-carrier protein] + Malonyl-[acyl-carrier protein] => 3-Oxoacyl-[acyl-carrier protein]. Acyl-[acyl-carrier protein] + Malonyl-[acyl-carrier protein] <=> 3-Oxoacyl-[acyl-carrier protein] + CO2 + Acyl-carrier protein (R02768, EC 2.3.1.179). Catalysed by 3-oxoacyl-[acyl-carrier-protein] synthase II: fabF.
* 3-Oxoacyl-[acyl-carrier protein] <=> (3R)-3-Hydroxyacyl-[acyl-carrier protein]. (3R)-3-Hydroxyacyl-[acyl-carrier protein] + NADP+ <=> 3-Oxoacyl-[acyl-carrier protein] + NADPH + H+ (R02767, EC 1.1.1.100). Catalysed by 3-oxoacyl-[acyl-carrier protein] reductase: BURPS1106A_1243, BURPS1106A_A1197.
* (3R)-3-Hydroxyacyl-[acyl-carrier protein] <=> trans-2,3-Dehydroacyl-[acyl-carrier protein]. (3R)-3-Hydroxyacyl-[acyl-carrier protein] <=> trans-2,3-Dehydroacyl-[acyl-carrier protein] + H2O (R10208, EC 4.2.1.59). Catalysed by 3-hydroxyacyl-[acyl-carrier-protein] dehydratase: fabZ.
* Hexadecanoyl-[acp] + Malonyl-[acyl-carrier protein] => 3-Oxostearoyl-[acp]. Hexadecanoyl-[acp] + Malonyl-[acyl-carrier protein] <=> 3-Oxostearoyl-[acp] + Acyl-carrier protein + CO2 (R07762, EC 2.3.1.179). Catalysed by 3-oxoacyl-[acyl-carrier-protein] synthase II: fabF.
* 3-Oxostearoyl-[acp] <=> (3R)-3-Hydroxyoctadecanoyl-[acyl-carrier protein]. 3-Oxostearoyl-[acp] + NADPH + H+ <=> (3R)-3-Hydroxyoctadecanoyl-[acyl-carrier protein] + NADP+ (R07763, EC 1.1.1.100). Catalysed by 3-oxoacyl-[acyl-carrier protein] reductase: BURPS1106A_1243, BURPS1106A_A1197.
* (3R)-3-Hydroxyoctadecanoyl-[acyl-carrier protein] <=> (2E)-Octadecenoyl-[acp]. (3R)-3-Hydroxyoctadecanoyl-[acyl-carrier protein] <=> (2E)-Octadecenoyl-[acp] + H2O (R07764, EC 2.3.1.-, 4.2.1.-). Catalysed by 3-hydroxyacyl-[acyl-carrier-protein] dehydratase: fabZ.
* Long-chain fatty acid => Long-chain acyl-CoA. ATP + Long-chain fatty acid + CoA <=> AMP + Diphosphate + Long-chain acyl-CoA (R00390, EC 6.2.1.3). Catalysed by long-chain-fatty-acid---CoA ligase: BURPS1106A_0916, fadD, BURPS1106A_3563, BURPS1106A_A2780.

## Modules complete in this genome
* beta-Oxidation, acyl-CoA synthesis (M00086)
* Fatty acid biosynthesis, elongation (M00083)
